Path2Models BMID000000142620: Biosynthesis of siderophore group nonribosomal peptides
Organism: Listeria monocytogenes J0161
1 reaction and 1 gene.
The model assigns no subsystems; reactions are grouped by the KEGG pathway of their KEGG reaction, so a group may be only a fragment of its pathway. Arrows are two-way because the pipeline did not curate directions.

1. chorismate hydroxymutase (MNXR3070_i), EC 5.4.4.2, 5.4.99.6
   chorismate(2-) <-> isochorismate(2-)  (intracellular)
   Genes: LMOG_00009
   KEGG R01717